Fatty acid metabolism - Natranaeroarchaeum sulfidigenes
KEGG pathway hara01212
Organism: Natranaeroarchaeum sulfidigenes (Prokaryotes > Archaea > Methanobacteriota > Natranaeroarchaeum)
Projected from a reference pathway through KEGG orthologs, so not all of it need apply to this organism.
Class: Pathway map

## beta-Oxidation (module M00087, partly present)
(1) Palmitoyl-CoA => trans-Hexadec-2-enoyl-CoA. Palmitoyl-CoA + FAD <=> trans-Hexadec-2-enoyl-CoA + FADH2 (R01279, EC 1.3.8.7). Catalysed by acyl-CoA dehydrogenase: caiA5 (AArcS_0906).
(2) trans-Hexadec-2-enoyl-CoA <=> (S)-3-Hydroxyhexadecanoyl-CoA. Reaction R04738. No gene is listed for this step.
(3) (S)-3-Hydroxyhexadecanoyl-CoA <=> 3-Oxopalmitoyl-CoA. Reaction R04737. No gene is listed for this step.
(4) 3-Oxopalmitoyl-CoA <=> Tetradecanoyl-CoA + Acetyl-CoA. Tetradecanoyl-CoA + Acetyl-CoA <=> CoA + 3-Oxopalmitoyl-CoA (R03991, EC 2.3.1.16). Catalysed by acetyl-CoA acyltransferase: paaJ (AArcS_0621), paaJ2 (AArcS_0916), paaJ4 (AArcS_2507).
(5) Tetradecanoyl-CoA => trans-Tetradec-2-enoyl-CoA. Tetradecanoyl-CoA + FAD <=> trans-Tetradec-2-enoyl-CoA + FADH2 (R03990, EC 1.3.8.7). Catalysed by acyl-CoA dehydrogenase: caiA5.
(6) trans-Tetradec-2-enoyl-CoA <=> (S)-3-Hydroxytetradecanoyl-CoA. Reaction R04740. No gene is listed for this step.
(7) (S)-3-Hydroxytetradecanoyl-CoA <=> 3-Oxotetradecanoyl-CoA. Reaction R04739. No gene is listed for this step.
(8) 3-Oxotetradecanoyl-CoA <=> Lauroyl-CoA + Acetyl-CoA. Lauroyl-CoA + Acetyl-CoA <=> CoA + 3-Oxotetradecanoyl-CoA (R03858, EC 2.3.1.16). Catalysed by acetyl-CoA acyltransferase: paaJ, paaJ2, paaJ4.
(9) Lauroyl-CoA => 2-trans-Dodecenoyl-CoA. Lauroyl-CoA + FAD <=> 2-trans-Dodecenoyl-CoA + FADH2 (R03857, EC 1.3.8.7). Catalysed by acyl-CoA dehydrogenase: caiA5.
(10) 2-trans-Dodecenoyl-CoA <=> (S)-3-Hydroxydodecanoyl-CoA. Reaction R04170. No gene is listed for this step.
(11) (S)-3-Hydroxydodecanoyl-CoA <=> 3-Oxododecanoyl-CoA. Reaction R04741. No gene is listed for this step.
(12) 3-Oxododecanoyl-CoA <=> Decanoyl-CoA + Acetyl-CoA. Decanoyl-CoA + Acetyl-CoA <=> CoA + 3-Oxododecanoyl-CoA (R04742, EC 2.3.1.16). Catalysed by acetyl-CoA acyltransferase: paaJ, paaJ2, paaJ4.
(13) Decanoyl-CoA => trans-Dec-2-enoyl-CoA. Decanoyl-CoA + FAD <=> trans-Dec-2-enoyl-CoA + FADH2 (R04754, EC 1.3.8.7). Catalysed by acyl-CoA dehydrogenase: caiA5.
(14) trans-Dec-2-enoyl-CoA <=> (S)-Hydroxydecanoyl-CoA. Reaction R04744. No gene is listed for this step.
(15) (S)-Hydroxydecanoyl-CoA <=> 3-Oxodecanoyl-CoA. Reaction R04743. No gene is listed for this step.
(16) 3-Oxodecanoyl-CoA <=> Octanoyl-CoA + Acetyl-CoA. Octanoyl-CoA + Acetyl-CoA <=> CoA + 3-Oxodecanoyl-CoA (R03778, EC 2.3.1.16). Catalysed by acetyl-CoA acyltransferase: paaJ, paaJ2, paaJ4.
(17) Octanoyl-CoA => trans-Oct-2-enoyl-CoA. Octanoyl-CoA + FAD <=> trans-Oct-2-enoyl-CoA + FADH2 (R03777, EC 1.3.8.7). Catalysed by acyl-CoA dehydrogenase: caiA5.
(18) trans-Oct-2-enoyl-CoA <=> (S)-3-Hydroxyoctanoyl-CoA. Reaction R04746. No gene is listed for this step.
(19) (S)-3-Hydroxyoctanoyl-CoA <=> 3-Oxooctanoyl-CoA. Reaction R04745. No gene is listed for this step.
(20) 3-Oxooctanoyl-CoA <=> Hexanoyl-CoA + Acetyl-CoA. Hexanoyl-CoA + Acetyl-CoA <=> CoA + 3-Oxooctanoyl-CoA (R04747, EC 2.3.1.16). Catalysed by acetyl-CoA acyltransferase: paaJ, paaJ2, paaJ4.
(21) Hexanoyl-CoA => trans-Hex-2-enoyl-CoA. Hexanoyl-CoA + FAD <=> trans-Hex-2-enoyl-CoA + FADH2 (R04751, EC 1.3.8.7). Catalysed by acyl-CoA dehydrogenase: caiA5.
(22) trans-Hex-2-enoyl-CoA <=> (S)-Hydroxyhexanoyl-CoA. Reaction R04749. No gene is listed for this step.
(23) (S)-Hydroxyhexanoyl-CoA <=> 3-Oxohexanoyl-CoA. Reaction R04748. No gene is listed for this step.
(24) 3-Oxohexanoyl-CoA <=> Butanoyl-CoA + Acetyl-CoA. Acetyl-CoA + Butanoyl-CoA <=> CoA + 3-Oxohexanoyl-CoA (R01177, EC 2.3.1.16, 2.3.1.9). Catalysed by acetyl-CoA C-acetyltransferase: paaJ, paaJ2, paaJ3 (AArcS_1554); acetyl-CoA acyltransferase: paaJ, paaJ2, paaJ4.
(25) Butanoyl-CoA <=> Crotonoyl-CoA. Butanoyl-CoA + FAD <=> FADH2 + Crotonoyl-CoA (R01175, EC 1.3.8.7). Catalysed by acyl-CoA dehydrogenase: caiA5.
(26) Crotonoyl-CoA <=> (S)-3-Hydroxybutanoyl-CoA. Reaction R03026. No gene is listed for this step.
(27) (S)-3-Hydroxybutanoyl-CoA <=> Acetoacetyl-CoA. Reaction R01975. No gene is listed for this step.
(28) Acetoacetyl-CoA <=> Acetyl-CoA. 2 Acetyl-CoA <=> CoA + Acetoacetyl-CoA (R00238, EC 2.3.1.16, 2.3.1.9). Catalysed by acetyl-CoA C-acetyltransferase: paaJ, paaJ2, paaJ3; acetyl-CoA acyltransferase: paaJ, paaJ2, paaJ4.

## Further reactions
* Acetoacetyl-[acp] => (3R)-3-Hydroxybutanoyl-[acyl-carrier protein]. (3R)-3-Hydroxybutanoyl-[acyl-carrier protein] + NADP+ <=> Acetoacetyl-[acp] + NADPH + H+ (R04533, EC 1.1.1.100). Catalysed by 3-oxoacyl-[acyl-carrier protein] reductase: fabG4 (AArcS_0672), fabG10 (AArcS_2229).
* 3-Oxohexanoyl-[acp] => (3R)-3-Hydroxyhexanoyl-[acyl-carrier protein]. (3R)-3-Hydroxyhexanoyl-[acyl-carrier protein] + NADP+ <=> 3-Oxohexanoyl-[acp] + NADPH + H+ (R04953, EC 1.1.1.100). Catalysed by 3-oxoacyl-[acyl-carrier protein] reductase: fabG4, fabG10.
* 3-Oxooctanoyl-[acp] => (3R)-3-Hydroxyoctanoyl-[acyl-carrier protein]. (3R)-3-Hydroxyoctanoyl-[acyl-carrier protein] + NADP+ <=> 3-Oxooctanoyl-[acp] + NADPH + H+ (R04536, EC 1.1.1.100). Catalysed by 3-oxoacyl-[acyl-carrier protein] reductase: fabG4, fabG10.
* 3-Oxodecanoyl-[acp] => (3R)-3-Hydroxydecanoyl-[acyl-carrier protein]. (3R)-3-Hydroxydecanoyl-[acyl-carrier protein] + NADP+ <=> 3-Oxodecanoyl-[acp] + NADPH (R04534, EC 1.1.1.100). Catalysed by 3-oxoacyl-[acyl-carrier protein] reductase: fabG4, fabG10.
* 3-Oxododecanoyl-[acp] => (3R)-3-Hydroxydodecanoyl-[acyl-carrier protein]. (3R)-3-Hydroxydodecanoyl-[acyl-carrier protein] + NADP+ <=> 3-Oxododecanoyl-[acp] + NADPH + H+ (R04964, EC 1.1.1.100). Catalysed by 3-oxoacyl-[acyl-carrier protein] reductase: fabG4, fabG10.
* 3-Oxotetradecanoyl-[acp] => (3R)-3-Hydroxytetradecanoyl-[acyl-carrier protein]. (3R)-3-Hydroxytetradecanoyl-[acyl-carrier protein] + NADP+ <=> 3-Oxotetradecanoyl-[acp] + NADPH + H+ (R04566, EC 1.1.1.100). Catalysed by 3-oxoacyl-[acyl-carrier protein] reductase: fabG4, fabG10.
* 3-Oxohexadecanoyl-[acp] => (3R)-3-Hydroxypalmitoyl-[acyl-carrier protein]. (3R)-3-Hydroxypalmitoyl-[acyl-carrier protein] + NADP+ <=> 3-Oxohexadecanoyl-[acp] + NADPH + H+ (R04543, EC 1.1.1.100). Catalysed by 3-oxoacyl-[acyl-carrier protein] reductase: fabG4, fabG10.
* Acetyl-CoA => Malonyl-CoA. ATP + Acetyl-CoA + HCO3- <=> ADP + Orthophosphate + Malonyl-CoA (R00742, EC 6.4.1.2). Catalysed by acetyl-CoA/propionyl-CoA/long-chain acyl-CoA carboxylase, biotin carboxylase, biotin carboxyl carrier protein: AArcS_0958.
* Hexadecanoic acid => Palmitoyl-CoA. ATP + Hexadecanoic acid + CoA <=> AMP + Palmitoyl-CoA + Diphosphate (R01280, EC 6.2.1.3). Catalysed by long-chain-fatty-acid---CoA ligase: faa1 (AArcS_2489), faa12 (AArcS_2490).
* 3-Oxostearoyl-[acp] => (3R)-3-Hydroxyoctadecanoyl-[acyl-carrier protein]. 3-Oxostearoyl-[acp] + NADPH + H+ <=> (3R)-3-Hydroxyoctadecanoyl-[acyl-carrier protein] + NADP+ (R07763, EC 1.1.1.100). Catalysed by 3-oxoacyl-[acyl-carrier protein] reductase: fabG4, fabG10.

## Modules complete in this genome
* beta-Oxidation, acyl-CoA synthesis (M00086)
